Chlorocyclohexane and chlorobenzene degradation in Salmonella heidelberg (strain SL476)
Subsystem of Path2Models BMID000000141208, a genome-scale metabolic model of Salmonella heidelberg (strain SL476). It holds 8 reactions and 1 gene.
The model assigns no subsystems; reactions are grouped by the KEGG pathway of their KEGG reaction, so a group may be only a fragment of its pathway. Arrows are two-way because the pipeline did not curate directions.

1. 4-carboxymethylenebut-2-en-4-olide lactonohydrolase (MNXR60298_i), EC 3.1.1.45
   H2O + trans-dienelactone <-> H(+) + maleylacetate  (intracellular)
   Genes: SeHA_C4294

2. 4-Carboxymethylenebut-2-en-4-olide lactonohydrolase (MNXR10798_i), EC 3.1.1.45
   H2O + 4-carboxylatomethylenebut-2-en-4-olide <-> H(+) + maleylacetate  (intracellular)
   Genes: SeHA_C4294

3. 4-carboxymethylenebut-2-en-4-olide lactonohydrolase (MNXR60296_i), EC 3.1.1.45
   H2O + 2,5-dichloro-trans-dienelactone <-> H(+) + 2,5-dichloro-4-oxohex-2-enedioate(2-)  (intracellular)
   Genes: SeHA_C4294

4. R05511 (MNXR16163_i), EC 3.1.1.45
   H2O + cis-2-chloro-4-carboxylatomethylenebut-2-en-1,4-olide <-> H(+) + 2-chloromaleylacetate  (intracellular)
   Genes: SeHA_C4294

5. Protoanemonin lactonohydrolase (MNXR41907_i), EC 3.1.1.45
   H2O + protoanemonin <-> H(+) + cis-Acetylacrylate  (intracellular)
   Genes: SeHA_C4294

6. 2,3,5-trichlorodienelactone lactonohydrolase (MNXR61046_i), EC 3.1.1.45
   H2O + 2,3,5-Trichlorodienelactone <-> H(+) + 2,3,5-trichloromaleylacetic acid  (intracellular)
   Genes: SeHA_C4294

7. 2-Chloro-2,5-dihydro-5-oxofuran-2-acetate lyase (decyclizing) (MNXR6760_i), EC 5.5.1.7
   H(+) + 3-chloro-cis,cis-muconate(2-) <-> (2-chloro-5-oxo-2,5-dihydro-2-furyl)acetate  (intracellular)

8. R04258 (MNXR15616_i), EC 1.13.11.1
   2 H(+) + 3-chloro-cis,cis-muconate(2-) <-> 4-chlorocatechol + dioxygen  (intracellular)